Nitrogen metabolism in Synechococcus sp. RCC307
Subsystem of KBase model GCF_000063525.1, a genome-scale metabolic model of Synechococcus sp. RCC307. It holds 5 reactions and 5 genes.
The model file names no subsystems; reactions are grouped by the subsystem or pathway that their identifiers have in BiGG, VMH, KEGG or MetaCyc, so a group may be only a fragment of its pathway.

- H+ + H2CO3 <-> H2O + CO2 in the cytosol. carbonate hydro-lyase (carbon-dioxide-forming) (EC 4.2.1.1), encoded by SYNRCC307_RS11615 and SYNRCC307_RS07340.
- 2 H2O + NH3 + 6 Oxidizedferredoxin <-> 8 H+ + Nitrite + 6 Reducedferredoxin in the cytosol. Ammonia:ferredoxin oxidoreductase (EC 1.7.7.1), encoded by SYNRCC307_RS11850.
- 3 NADH + 5 H+ + Nitrite -> 2 H2O + 3 NAD + NH3 in the cytosol. ammonium-hydroxide:NADP+ oxidoreductase (EC 1.6.6.-, 1.7.1.15, 1.7.1.4), encoded by SYNRCC307_RS11890.
- H+ + H2CO3 + Cyanate <-> CO2 + Carbamate in the cytosol. Cyanate C-N-lyase (EC 4.2.1.104), encoded by SYNRCC307_RS11870.
- 2 H+ + Carbamate <-> CO2 + NH3 in the cytosol. carbamate hydro-lyase (EC 3.5.1.110, 4.2.1.104), encoded by SYNRCC307_RS11870.

Genes: SYNRCC307_RS11890, SYNRCC307_RS11870, SYNRCC307_RS11615, SYNRCC307_RS07340, SYNRCC307_RS11850